Valine, leucine and isoleucine biosynthesis - Paenibacillus sp. S02
KEGG pathway pasz00290
Organism: Paenibacillus sp. S02 (Prokaryotes > Bacteria > Bacilli > Paenibacillus)
Projected from a reference pathway through KEGG orthologs, so not all of it need apply to this organism.
Only part of this genome's gene assignments is listed here.
Class: Metabolism > Amino acid metabolism

## Isoleucine biosynthesis, threonine => 2-oxobutanoate => isoleucine (module M00570, complete in this genome)
1. L-Threonine => 2-Oxobutanoate. L-Threonine <=> 2-Oxobutanoate + Ammonia (R00996, EC 4.3.1.19). Catalysed by threonine dehydratase: ilvA (KAI36_00831).
2. 2-Oxobutanoate => (S)-2-Aceto-2-hydroxybutanoate. Pyruvate + 2-Oxobutanoate <=> (S)-2-Aceto-2-hydroxybutanoate + CO2 (R08648, EC 2.2.1.6). Catalysed by acetolactate synthase I/III small subunit: ilvH (KAI36_01476).
3. (S)-2-Aceto-2-hydroxybutanoate <=> (R)-3-Hydroxy-3-methyl-2-oxopentanoate (R05069, EC 1.1.1.86). Catalysed by ketol-acid reductoisomerase: ilvC (KAI36_01477).
4. (R)-3-Hydroxy-3-methyl-2-oxopentanoate <=> (R)-2,3-Dihydroxy-3-methylpentanoate. (R)-2,3-Dihydroxy-3-methylpentanoate + NADP+ <=> (R)-3-Hydroxy-3-methyl-2-oxopentanoate + NADPH + H+ (R05068, EC 1.1.1.86). Catalysed by ketol-acid reductoisomerase: ilvC.
5. (R)-2,3-Dihydroxy-3-methylpentanoate => (S)-3-Methyl-2-oxopentanoic acid. (R)-2,3-Dihydroxy-3-methylpentanoate <=> (S)-3-Methyl-2-oxopentanoic acid + H2O (R05070, EC 4.2.1.9). Catalysed by dihydroxy-acid dehydratase: ilvD (KAI36_04005).
6. (S)-3-Methyl-2-oxopentanoic acid => L-Isoleucine. L-Isoleucine + 2-Oxoglutarate <=> (S)-3-Methyl-2-oxopentanoic acid + L-Glutamate (R02199, EC 2.6.1.42). Catalysed by branched-chain amino acid aminotransferase: ilvE_2 (KAI36_04078).

## Leucine biosynthesis, 2-oxoisovalerate => 2-oxoisocaproate (module M00432, complete in this genome)
1. 3-Methyl-2-oxobutanoic acid + Acetyl-CoA => alpha-Isopropylmalate. alpha-Isopropylmalate + CoA <=> Acetyl-CoA + 3-Methyl-2-oxobutanoic acid + H2O (R01213, EC 2.3.3.13). Catalysed by 2-isopropylmalate synthase: leuA_1 (KAI36_01478), cimA (KAI36_01844), leuA_2 (KAI36_02781).
2. alpha-Isopropylmalate <=> (2R,3S)-3-Isopropylmalate. alpha-Isopropylmalate <=> 2-Isopropylmaleate + H2O (R03968, EC 4.2.1.33). Catalysed by 3-isopropylmalate/(R)-2-methylmalate dehydratase large subunit: leuC (KAI36_03008); 3-isopropylmalate/(R)-2-methylmalate dehydratase small subunit: leuD1 (KAI36_03007). Then: (2R,3S)-3-Isopropylmalate <=> 2-Isopropylmaleate + H2O (R04001, EC 4.2.1.33). Catalysed by 3-isopropylmalate/(R)-2-methylmalate dehydratase large subunit: leuC; 3-isopropylmalate/(R)-2-methylmalate dehydratase small subunit: leuD1.
3. (2R,3S)-3-Isopropylmalate => 4-Methyl-2-oxopentanoate. (2R,3S)-3-Isopropylmalate + NAD+ <=> (2S)-2-Isopropyl-3-oxosuccinate + NADH + H+ (R04426, EC 1.1.1.85). Catalysed by 3-isopropylmalate dehydrogenase: leuB (KAI36_01479). Then: 4-Methyl-2-oxopentanoate + CO2 <=> (2S)-2-Isopropyl-3-oxosuccinate (R01652). Non-enzymatic.

## Valine/isoleucine biosynthesis, pyruvate => valine / 2-oxobutanoate => isoleucine (module M00019, partly present)
1. Pyruvate => (S)-2-Acetolactate. (S)-2-Acetolactate + CO2 <=> 2 Pyruvate (R00226, EC 2.2.1.6). Catalysed by acetolactate synthase I/III small subunit: ilvH.
2. (S)-2-Acetolactate <=> 3-Hydroxy-3-methyl-2-oxobutanoic acid (R05071, EC 1.1.1.86). Catalysed by ketol-acid reductoisomerase: ilvC.
3. 3-Hydroxy-3-methyl-2-oxobutanoic acid <=> (R)-2,3-Dihydroxy-3-methylbutanoate. (R)-2,3-Dihydroxy-3-methylbutanoate + NADP+ <=> 3-Hydroxy-3-methyl-2-oxobutanoic acid + NADPH + H+ (R04440, EC 1.1.1.86). Catalysed by ketol-acid reductoisomerase: ilvC.
Alternative to steps 2-3: (S)-2-Acetolactate => (R)-2,3-Dihydroxy-3-methylbutanoate. (R)-2,3-Dihydroxy-3-methylbutanoate + NADP+ <=> (S)-2-Acetolactate + NADPH + H+ (R04439, EC 1.1.1.86). Catalysed by ketol-acid reductoisomerase: ilvC.
4. (R)-2,3-Dihydroxy-3-methylbutanoate => 3-Methyl-2-oxobutanoic acid. (R)-2,3-Dihydroxy-3-methylbutanoate <=> 3-Methyl-2-oxobutanoic acid + H2O (R04441, EC 4.2.1.9). Catalysed by dihydroxy-acid dehydratase: ilvD.
5. 3-Methyl-2-oxobutanoic acid => L-Valine. L-Valine + 2-Oxoglutarate <=> 3-Methyl-2-oxobutanoic acid + L-Glutamate (R01214, EC 2.6.1.42). Catalysed by branched-chain amino acid aminotransferase: ilvE_2.
6. New starting compound: 2-Oxobutanoate => (S)-2-Aceto-2-hydroxybutanoate. Reaction R08648 (ilvH), as in step 2 of module M00570.
7. (S)-2-Aceto-2-hydroxybutanoate <=> (R)-3-Hydroxy-3-methyl-2-oxopentanoate. Reaction R05069 (ilvC), as in step 3 of module M00570.
8. (R)-3-Hydroxy-3-methyl-2-oxopentanoate <=> (R)-2,3-Dihydroxy-3-methylpentanoate. Reaction R05068 (ilvC), as in step 4 of module M00570.
9. (R)-2,3-Dihydroxy-3-methylpentanoate => (S)-3-Methyl-2-oxopentanoic acid. Reaction R05070 (ilvD), as in step 5 of module M00570.
10. (S)-3-Methyl-2-oxopentanoic acid => L-Isoleucine. Reaction R02199 (ilvE_2), as in step 6 of module M00570.

## Isoleucine biosynthesis, pyruvate => 2-oxobutanoate (module M00535, partly present)
1. Pyruvate => (R)-2-Methylmalate. Reaction R07399.
2. (R)-2-Methylmalate => 2-Methylmaleate. (R)-2-Methylmalate <=> 2-Methylmaleate + H2O (R03896, EC 4.2.1.35). Catalysed by 3-isopropylmalate/(R)-2-methylmalate dehydratase large subunit: leuC; 3-isopropylmalate/(R)-2-methylmalate dehydratase small subunit: leuD1.
3. 2-Methylmaleate => D-erythro-3-Methylmalate. 2-Methylmaleate + H2O <=> D-erythro-3-Methylmalate (R03898, EC 4.2.1.35). Catalysed by 3-isopropylmalate/(R)-2-methylmalate dehydratase large subunit: leuC; 3-isopropylmalate/(R)-2-methylmalate dehydratase small subunit: leuD1.
4. D-erythro-3-Methylmalate => 2-Oxobutanoate. 2-Oxobutanoate + CO2 + NADH + H+ <=> D-erythro-3-Methylmalate + NAD+ (R00994, EC 1.1.1.85). Catalysed by 3-isopropylmalate dehydrogenase: leuB.

## Further reactions
L-Leucine <=> 4-Methyl-2-oxopentanoate. L-Leucine + 2-Oxoglutarate <=> 4-Methyl-2-oxopentanoate + L-Glutamate (R01090, EC 2.6.1.42). Catalysed by branched-chain amino acid aminotransferase: ilvE_2.

## Modules complete in this genome
Isoleucine biosynthesis, threonine => 2-oxobutanoate => isoleucine (M00570)
Leucine biosynthesis, 2-oxoisovalerate => 2-oxoisocaproate (M00432)
